One subsystem of AGORA2 Streptococcus mutans TCI 85, a genome-scale metabolic model of Streptococcus mutans TCI 85, version 2.01: 25 reactions and 28 genes.

1. homoserine O-trans-acetylase, EC 2.3.1.31
   Acetyl-CoA + L-homoserine <-> O-Acetyl-L-homoserine + CoA  (cytosol)
   Genes: K5G_RS0103000

2. O-acetylhomoserine (thiol)-lyase, EC 2.5.1.49
   O-Acetyl-L-homoserine + Hydrogen sulfide -> Acetate + H+ + L-homocysteine  (cytosol)
   Genes: K5G_RS0105315 or WP_002262176.1

3. O-Acetyl-L-homoserine acetate-lyase, EC 2.5.1.49
   O-Acetyl-L-homoserine + Reduced thioredoxin + thiosulfate(2-) <-> Acetate + H+ + L-homocysteine + Sulfite + Oxidized thioredoxin  (cytosol)
   Genes: K5G_RS0105315 or WP_002262176.1

4. cysteine synthase (Thiosulfate), EC 2.5.1.47
   O-Acetyl-L-serine + Reduced thioredoxin + thiosulfate(2-) <-> Acetate + L-cysteine + H+ + Sulfite + Oxidized thioredoxin  (cytosol)
   Genes: K5G_RS0102220

5. Cysteine Desulfhydrase, EC 4.4.1.1
   L-cysteine + H2O -> Hydrogen sulfide + Ammonium + Pyruvate  (cytosol)
   Genes: WP_032497620.1 or K5G_RS0106695

6. cysteine synthase, EC 2.5.1.47
   O-Acetyl-L-serine + Hydrogen sulfide -> Acetate + L-cysteine + H+  (cytosol)
   Genes: K5G_RS0102220

7. O-Acetyl-L-homoserine succinate-lyase (adding cysteine), EC 2.5.1.48
   O-Acetyl-L-homoserine + L-cysteine -> Acetate + L-cystathionine + H+  (cytosol)
   Genes: WP_002262596.1 or K5G_RS0107610

8. cystathionine b-lyase, EC 4.4.1.8
   L-cystathionine + H2O -> L-homocysteine + Ammonium + Pyruvate  (cytosol)
   Genes: WP_032497620.1 or K5G_RS0106695

9. Adenosylhomocysteinase, EC 3.3.1.1
   S-Adenosyl-L-homocysteine + H2O <-> Adenosine + L-homocysteine  (cytosol)
   Genes: WP_002265790.1 or WP_002268947.1

10. homocysteine S-methyltransferase, EC 2.1.1.10
   S-Adenosyl-L-methionine + L-homocysteine -> S-Adenosyl-L-homocysteine + H+ + L-methionine  (cytosol)
   Genes: K5G_RS0104265 or mmuM

11. Methyltransferase, EC 2.1.1.-
   5 Methyltetrahydropteroyltri L glutamate + S-Adenosyl-L-homocysteine + H+ <-> S-Adenosyl-L-methionine + Tetrahydropteroyltri L glutamate  (cytosol)
   Genes: WP_002266236.1 or K5G_RS0106745 or K5G_RS0103940

12. S-adenosyl-L-methionine:S-adenosyl-L-methionine 3-amino-3-carboxypropyltransferase
   3 S-Adenosyl-L-methionine <-> 3 5-Methylthioadenosine + 4 H+ + Nicotianamine  (cytosol)
   Genes: K5G_RS0102220

13. S-adenosylhomocysteine nucleosidase reversible, EC 3.2.2.9
   S-Adenosyl-L-homocysteine + H2O <-> Adenine + S-Ribosyl-L-homocysteine  (cytosol)
   Genes: K5G_RS0107395 and K5G_RS0107395

14. S-ribosylhomocysteine cleavage enzyme, EC 4.4.1.21
   S-Ribosyl-L-homocysteine -> 4,5-dihydroxy-2,3-pentanedione + L-homocysteine  (cytosol)
   Genes: K5G_RS0102125 or WP_002263047.1

15. Homocysteine Methyltransferase, EC 2.1.1.10
   L-homocysteine + S-Methyl-L-methionine -> H+ + 2 L-methionine  (cytosol)
   Genes: K5G_RS0104265 or mmuM

16. Methionine Adenosyltransferase, EC 2.5.1.6
   ATP + H2O + L-methionine -> S-Adenosyl-L-methionine + phosphate + Diphosphate  (cytosol)
   Genes: K5G_RS0107135 or K5G_RS0107140

17. L-methionine-S-oxide reductase, reversible, EC 1.8.4.13, 1.8.4.14
   L-Methionine Sulfoxide + Reduced thioredoxin <-> H2O + L-methionine + Oxidized thioredoxin  (cytosol)
   Genes: K5G_RS0107350

18. 5 methyltetrahydropteroyltriglutamate homocysteine S methyltransferase, EC 2.1.1.14
   5 Methyltetrahydropteroyltri L glutamate + L-homocysteine -> L-methionine + Tetrahydropteroyltri L glutamate  (cytosol)
   Genes: K5G_RS0106745 or K5G_RS0103940 or WP_002266236.1

19. 3-sulfolactate bisulfite-lyase
   3-Sulfolactate <-> H+ + Pyruvate + Sulfite  (cytosol)
   Genes: WP_002262786.1 or K5G_RS0107260

20. O-succinylhomoserine lyase reversible, EC 4.2.99.9
   L-cysteine + O-Succinyl-L-homoserine <-> L-cystathionine + H+ + Succinate  (cytosol)
   Genes: K5G_RS0107610 or WP_002262596.1

21. O-succinylhomoserine lyase (H2S), irreversible, EC 4.2.99.9
   Hydrogen sulfide + O-Succinyl-L-homoserine -> H+ + L-homocysteine + Succinate  (cytosol)
   Genes: K5G_RS0105315

22. homoserine O-succinyltransferase, EC 2.3.1.46
   L-homoserine + Succinyl-CoA -> CoA + O-Succinyl-L-homoserine  (cytosol)
   Genes: K5G_RS0106650 or WP_002263079.1

23. O-succinylhomoserine lyase (elimination)
   H2O + O-Succinyl-L-homoserine -> 2-Oxobutanoate + H+ + Ammonium + Succinate  (cytosol)
   Genes: K5G_RS0107610 or WP_002262596.1

24. 3-Mercaptolactate:NAD+ Oxidoreductase, EC 1.1.1.27
   3-Mercaptolactate + NAD+ <-> H+ + 3-mercaptopyruvate + NADH  (cytosol)
   Genes: K5G_RS0105050 or I6L88_RS03870

25. Serine acetyltransferase (EC 2.3.1.30)
   Acetyl-CoA + L-serine -> O-Acetyl-L-serine + CoA  (cytosol)
   Genes: K5G_RS0100740

Subsystem: Methionine and cysteine metabolism